Pathway: Butanoate metabolism - Mycobacterium sp. KMS
KEGG pathway mkm00650
Organism: Mycobacterium sp. KMS (Prokaryotes > Bacteria > Actinomycetota > Mycobacterium)
Projected from a reference pathway through KEGG orthologs, so not all of it need apply to this organism.
Class: Metabolism > Carbohydrate metabolism

Reactions:
Acetyl-CoA <=> Acetoacetyl-CoA. 2 Acetyl-CoA <=> CoA + Acetoacetyl-CoA (R00238, EC 2.3.1.16, 2.3.1.9). Catalysed by acetyl-CoA C-acetyltransferase: Mkms_0251, Mkms_1540, Mkms_1805, Mkms_1816, Mkms_1826, Mkms_2836, Mkms_3159, Mkms_3286, Mkms_3869, Mkms_3938, Mkms_4227, Mkms_4411, Mkms_4580, Mkms_4724.
Succinate <=> Fumarate. Quinone + Succinate <=> Hydroquinone + Fumarate (R02164, EC 1.3.5.1). Catalysed by succinate dehydrogenase flavoprotein subunit: Mkms_1661, Mkms_5622; succinate dehydrogenase cytochrome b subunit: Mkms_1247.
(R)-Malate <=> Pyruvate. (R)-Malate + NAD+ <=> Pyruvate + CO2 + NADH + H+ (R00215, EC 1.1.1.83). Catalysed by tartrate dehydrogenase/decarboxylase / D-malate dehydrogenase: Mkms_2618.
Butanal => Butanoyl-CoA. Butanal + CoA + NAD+ <=> Butanoyl-CoA + NADH + H+ (R01172, EC 1.2.1.10). Catalysed by acetaldehyde dehydrogenase / alcohol dehydrogenase: Mkms_0206; acetaldehyde dehydrogenase: Mkms_4748, Mkms_5834.
Crotonoyl-CoA <=> (S)-3-Hydroxybutanoyl-CoA. (S)-3-Hydroxybutanoyl-CoA <=> Crotonoyl-CoA + H2O (R03026, EC 4.2.1.17). Catalysed by enoyl-CoA hydratase: Mkms_1905, Mkms_2490, Mkms_3696, Mkms_4231; 3-hydroxyacyl-CoA dehydrogenase / enoyl-CoA hydratase / 3-hydroxybutyryl-CoA epimerase: Mkms_1539, Mkms_4579.
(S)-3-Hydroxybutanoyl-CoA <=> Acetoacetyl-CoA. (S)-3-Hydroxybutanoyl-CoA + NAD+ <=> Acetoacetyl-CoA + NADH + H+ (R01975, EC 1.1.1.35). Catalysed by 3-hydroxyacyl-CoA dehydrogenase / enoyl-CoA hydratase / 3-hydroxybutyryl-CoA epimerase: Mkms_1539, Mkms_4579.
(S)-3-Hydroxybutanoyl-CoA <=> Acetoacetyl-CoA. (S)-3-Hydroxybutanoyl-CoA + NADP+ <=> Acetoacetyl-CoA + NADPH + H+ (R01976, EC 1.1.1.157). Catalysed by 3-hydroxybutyryl-CoA dehydrogenase: Mkms_0650.
(S)-3-Hydroxybutanoyl-CoA <=> (R)-3-Hydroxybutanoyl-CoA (R03276, EC 5.1.2.3). Catalysed by 3-hydroxyacyl-CoA dehydrogenase / enoyl-CoA hydratase / 3-hydroxybutyryl-CoA epimerase: Mkms_1539, Mkms_4579.

Other genes on the map:
Mkms_0263: succinate dehydrogenase subunit
Mkms_1245: succinate dehydrogenase subunit
Mkms_0262: succinate dehydrogenase subunit
Mkms_1244: succinate dehydrogenase subunit

Modules complete in this genome:
GABA (gamma-Aminobutyrate) shunt (M00027)
